AGORA2 Ureaplasma urealyticum serovar 2 str ATCC 27814: Ubiquinone and other terpenoid-quinone biosynthesis
Organism: Ureaplasma urealyticum serovar 2 str ATCC 27814
5 reactions.

1. 2-octaprenyl-6-methoxyphenol hydroxylase (anaerobic) (OMPHHX3), EC 1.14.13.-
   2-Octaprenyl-6-methoxyphenol + 2 ATP + 3 H2O + NAD+ => 2-Octaprenyl-6-methoxy-1,4-benzoquinol + 2 ADP + 3 H+ + NADH + 2 phosphate  (cytosol)

2. 2-Octaprenyl-6-methoxy-benzoquinol methylase (OMBZLM), EC 2.1.1.201
   2-Octaprenyl-6-methoxy-1,4-benzoquinol + S-Adenosyl-L-methionine => 2-Octaprenyl-3-methyl-6-methoxy- 1,4-benzoquinol + S-Adenosyl-L-homocysteine + H+  (cytosol)

3. 2-Octaprenyl-3-methyl-6-methoxy-1,4-benzoquinol hydroxylase (anaerobic) (OMMBLHX3), EC 1.14.13.-
   2-Octaprenyl-3-methyl-6-methoxy- 1,4-benzoquinol + 2 ATP + 3 H2O + NAD+ => 2-Octaprenyl-3-methyl-5-hydroxy-6-methoxy-1,4-benzoquinol + 2 ADP + 3 H+ + NADH + 2 phosphate  (cytosol)

4. 3-Dimethylubiquinonol 3-methyltransferase (DMQMT), EC 2.1.1.64
   2-Octaprenyl-3-methyl-5-hydroxy-6-methoxy-1,4-benzoquinol + S-Adenosyl-L-methionine => S-Adenosyl-L-homocysteine + H+ + Ubiquinol-8  (cytosol)

5. 2-Octaprenylphenol hydroxylase (anaerobic) (OPHHX3)
   2-Octaprenylphenol + 2 ATP + 3 H2O + NAD+ => 2-Octaprenyl-6-hydroxyphenol + 2 ADP + 3 H+ + NADH + 2 phosphate  (cytosol)